AGORA2 Streptococcus agalactiae STIR CD 23: Fatty acid oxidation
Organism: Streptococcus agalactiae STIR CD 23
11 reactions and 11 genes.

1. acetyl-CoA C-acyltransferase (butanoyl-CoA) (r), EC 2.3.1.16
   Acetyl-CoA + Butanoyl-CoA ⇌ 3-Oxohexanoyl-CoA + CoA  (cytosol)
   Genes: SAG0127_RS119700 or (WP_000796107.1 or SAG0127_RS119700)
   MetaNetX MNXR343

2. acetyl-CoA C-acyltransferase (hexanoyl-CoA) (r), EC 2.3.1.16
   Acetyl-CoA + Hexanoyl-CoA (n-C6:0CoA) ⇌ 3-Oxooctanoyl-CoA + CoA  (cytosol)
   Genes: SAG0127_RS119700
   MetaNetX MNXR344

3. acetyl-CoA C-acyltransferase (octanoyl-CoA) (r), EC 2.3.1.16
   Acetyl-CoA + Octanoyl-CoA (n-C8:0CoA) ⇌ 3-Oxodecanoyl-CoA + CoA  (cytosol)
   Genes: SAG0127_RS119700
   MetaNetX MNXR345

4. acetyl-CoA C-acyltransferase (decanoyl-CoA) (r), EC 2.3.1.16
   Acetyl-CoA + Decanoyl-CoA (n-C10:0CoA) ⇌ 3-Oxododecanoyl-CoA + CoA  (cytosol)
   Genes: SAG0127_RS119700
   MetaNetX MNXR346

5. acetyl-CoA C-acyltransferase (dodecanoyl-CoA) (r), EC 2.3.1.16
   Acetyl-CoA + Dodecanoyl-CoA (n-C12:0CoA) ⇌ 3-Oxotetradecanoyl-CoA + CoA  (cytosol)
   Genes: SAG0127_RS119700
   MetaNetX MNXR347

6. acetyl-CoA C-acyltransferase (tetradecanoyl-CoA) (r), EC 2.3.1.16
   Acetyl-CoA + Tetradecanoyl-CoA (n-C14:0CoA) ⇌ 3-oxopalmitoyl-CoA(4-) + CoA  (cytosol)
   Genes: SAG0127_RS119700
   MetaNetX MNXR348

7. Acetyl Coenzyme A Acp Transacylase, EC 2.3.1.38
   acyl carrier protein + Acetyl-CoA ⇌ Acetyl-ACP + CoA  (cytosol)
   Genes: (SAG0127_RS118380 or SAG0127_RS113610) and SAG0127_RS113635
   MetaNetX MNXR35617

8. (3S)-3-Hydroxyacyl-CoA:NAD+ oxidoreductase
   (S)-3-Hydroxyacyl-CoA + NAD+ ⇌ 3-Oxoacyl-CoA + H+ + NADH  (cytosol)
   Genes: SAG0127_RS113035

9. (S)-3-Hydroxybutanoyl-CoA:NADP+ oxidoreductase
   3-Hydroxybutanoyl-CoA + NADP+ ⇌ Acetoacetyl-CoA + 2 H+ + NADPH  (cytosol)
   Genes: SAG0127_RS113035 or WP_000153116.1

10. Malonyl Coenzyme A-Acp Transacylase, EC 2.3.1.85
   acyl carrier protein + Malonyl-CoA ⇌ CoA + Malonyl-[acyl-carrier protein]  (cytosol)
   Genes: SAG0127_RS113620 or fabD
   MetaNetX MNXR35619

11. Palmitoyl-CoA:retinol O-acyltransferase
   O2 + Palmitoyl-CoA (n-C16:0CoA) + All-trans-Retinol → Retinyl Palmitate + CoA + H2O  (cytosol)
   Genes: SAG0127_RS120325 or WP_032455489.1